Cardiolipin Biosynthesis CL(18:1(9Z)/16:0/18:0/22:5(7Z,10Z,13Z,16Z,19Z)) (SMP0651975)

Organism: Rattus norvegicus
Category: Metabolite Pathway / Metabolic
Propagated by homology from SMP0214094

Description:
Cardiolipin (CL) is an important component of the inner mitochondrial membrane where it constitutes about 20% of the total lipid composition. It is essential for the optimal function of numerous enzymes that are involved in mitochondrial energy metabolism (Wikipedia). Cardiolipin biosynthesis occurs mainly in the mitochondria, but there also exists an alternative synthesis route for CDP-diacylglycerol that takes place in the endoplasmic reticulum. This second route may supplement this pathway. All membrane-localized enzymes are coloured dark green in the image. First, dihydroxyacetone phosphate (or glycerone phosphate) from glycolysis is used by the cytosolic enzyme glycerol-3-phosphate dehydrogenase [NAD(+)] to synthesize sn-glycerol 3-phosphate. Second, the mitochondrial outer membrane enzyme glycerol-3-phosphate acyltransferase esterifies an acyl-group to the sn-1 position of sn-glycerol 3-phosphate to form 1-acyl-sn-glycerol 3-phosphate (lysophosphatidic acid or LPA). Third, the enzyme 1-acyl-sn-glycerol-3-phosphate acyltransferase converts LPA into phosphatidic acid (PA or 1,2-diacyl-sn-glycerol 3-phosphate) by esterifying an acyl-group to the sn-2 position of the glycerol backbone. PA is then transferred to the inner mitochondrial membrane to continue cardiolipin synthesis. Fourth, magnesium-dependent phosphatidate cytidylyltransferase catalyzes the conversion of PA into CDP-diacylglycerol. Fifth, CDP-diacylglycerol--glycerol-3-phosphate 3-phosphatidyltransferase synthesizes phosphatidylglycerophosphate (PGP). Sixth, phosphatidylglycerophosphatase and protein-tyrosine phosphatase dephosphorylates PGP to form phosphatidylglycerol (PG). Last, cardiolipin synthase catalyzes the synthesis of cardiolipin by transferring a phosphatidyl group from a second CDP-diacylglycerol to PG. It requires a divalent metal cation cofactor.

References:
PMID 15057822, PMID 22673903, PMID 15489334, PMID 15632090